Path2Models BMID000000140977: Benzoxazinoid biosynthesis
Organism: Mycobacterium avium (strain 104)
1 reaction and 3 genes.
The model assigns no subsystems; reactions are grouped by the KEGG pathway of their KEGG reaction, so a group may be only a fragment of its pathway. Arrows are two-way because the pipeline did not curate directions.

reaction | equation | compartment | EC | gene rule | PMID
(1S,2R)-1-C-(indol-3-yl)glycerol 3-phosphate D-glyceraldehyde-3-phosphate-lyase | indole + D-glyceraldehyde 3-phosphate <-> (1S,2R)-1-C-(indol-3-yl)glycerol 3-phosphate(2-) | intracellular | 4.1.2.8, 4.2.1.20 | MAV_3173 or MetaCyc_GH3Y_3173_MONOMER or MetaCyc_GH3Y_3174_MONOMER | -